One subsystem of 699037.5 (emmamglass/PATHGENN), a genome-scale metabolic model of Clostridioides difficile M68: 6 reactions and 1 gene.
The model file names no subsystems; reactions are grouped by the subsystem or pathway that their identifiers have in BiGG, VMH, KEGG or MetaCyc, so a group may be only a fragment of its pathway.
Gene identifiers with a prefix, such as cdf:CD630_09900, appear to be sequence matches in KEGG and can belong to other species.

- 2-(2'-Methylthio)ethylmalate <-> 3-(2'-Methylthio)ethylmalate in the cytosol. 2-(2'-methylthio)ethylmalate hydroxymutase (EC 5.4.4.-), encoded by cdf:CD630_09900.
- 2-(7'-Methylthio)heptylmalate <-> 3-(7'-Methylthio)heptylmalate in the cytosol. 2-(3'-methylthio)heptylmalate hydroxymutase (EC 5.4.4.-), encoded by cdf:CD630_09900.
- 2-(4'-Methylthio)butylmalate <-> 3-(4'-Methylthio)butylmalate in the cytosol. 2-(3'-methylthio)butylmalate hydroxymutase (EC 5.4.4.-), encoded by cdf:CD630_09900.
- 2-(5'-Methylthio)pentylmalate <-> 3-(5'-Methylthio)pentylmalate in the cytosol. 2-(3'-methylthio)pentylmalate hydroxymutase (EC 5.4.4.-), encoded by cdf:CD630_09900.
- 2-(6'-Methylthio)hexylmalate <-> 3-(6'-Methylthio)hexylmalate in the cytosol. 2-(3'-methylthio)hexylmalate hydroxymutase (EC 5.4.4.-), encoded by cdf:CD630_09900.
- 2-(3'-Methylthio)propylmalate <-> 3-(3'-Methylthio)propylmalate in the cytosol. 2-(3'-methylthio)propylmalate hydroxymutase (EC 5.4.4.-), encoded by cdf:CD630_09900.

Subsystem: Glucosinolate biosynthesis